One subsystem of 160.25 (emmamglass/PATHGENN), a genome-scale metabolic model of Treponema pallidum: 4 reactions and 4 genes.
The model file names no subsystems; reactions are grouped by the subsystem or pathway that their identifiers have in BiGG, VMH, KEGG or MetaCyc, so a group may be only a fragment of its pathway.
Gene identifiers with a prefix, such as fnc:HMPREF0946_01282, appear to be sequence matches in KEGG and can belong to other species.

1. 5,10-methylenetetrahydromethanopterin:glycine hydroxymethyltransferase, EC 2.1.2.-, 2.1.2.1
   H4MPT + L-Serine ⇌ 5,10-Methylenetetrahydromethanopterin + H2O + Glycine  (cytosol)
   Genes: fnc:HMPREF0946_01282 or tpw:TPANIC_0329

2. Phosphofructokinase, EC 2.7.1.11
   ATP + D-fructose-6-phosphate ⇌ ADP + H+ + D-fructose-1,6-bisphosphate  (cytosol)
   Genes: tpa:TP_0108

3. Fructose-Bisphosphate Aldolase, Putative, EC 4.1.2.13
   Glycerone-phosphate + Glyceraldehyde3-phosphate ⇌ D-fructose-1,6-bisphosphate  (cytosol)
   Genes: tpa:TP_0662

4. Formaldehyde Transketolase, EC 2.2.1.3
   Formaldehyde + D-Xylulose5-phosphate ⇌ Glyceraldehyde3-phosphate + Glycerone  (cytosol)

Genes: tpa:TP_0662, fnc:HMPREF0946_01282, tpw:TPANIC_0329, tpa:TP_0108

Subsystem: Methane metabolism